A KEGG organism pathway
Organism: Hymenobacter sp. DG25B (Prokaryotes > Bacteria > Bacteroidota > Hymenobacter)
The steps and any description are KEGG's general ones. This genome's genes are matched to them by orthology.

Reactions
Acyl phosphate + sn-Glycerol 3-phosphate => 1-Acyl-sn-glycerol 3-phosphate. Acyl phosphate + sn-Glycerol 3-phosphate <=> 1-Acyl-sn-glycerol 3-phosphate + Orthophosphate (R12241, EC 2.3.1.275). Catalysed by acyl phosphate:glycerol-3-phosphate acyltransferase: PK28_04020.
1,2-Diacyl-sn-glycerol => Phosphatidate. ATP + 1,2-Diacyl-sn-glycerol <=> ADP + Phosphatidate (R02240, EC 2.7.1.107). Catalysed by diacylglycerol kinase (ATP): PK28_01760.
Glycerol <=> D-Glyceraldehyde. Glycerol + NADP+ <=> D-Glyceraldehyde + NADPH + H+ (R01041, EC 1.1.1.2). Catalysed by alcohol dehydrogenase (NADP+): PK28_04870.
Acyl-[acyl-carrier protein] => Acyl phosphate. Acyl-[acyl-carrier protein] + Orthophosphate <=> Acyl phosphate + Acyl-carrier protein (R12240, EC 2.3.1.274). Catalysed by phosphate acyltransferase: PK28_11290.

Name of this pathway: Glycerolipid metabolism - Hymenobacter sp. DG25B
KEGG pathway hyd00561
Class: Metabolism > Lipid metabolism
